Glucosinolate biosynthesis in Rickettsia canadensis str. CA410
Subsystem of Path2Models BMID000000140360, a genome-scale metabolic model of Rickettsia canadensis str. CA410. It holds 3 reactions and 1 gene.
The model assigns no subsystems; reactions are grouped by the KEGG pathway of their KEGG reaction, so a group may be only a fragment of its pathway. Arrows are two-way because the pipeline did not curate directions.

reaction | equation | compartment | EC | gene rule | PMID
L-Valine:2-oxoglutarate aminotransferase | 3-methyl-2-oxobutanoate + L-glutamate <=> L-valine zwitterion + 2-oxoglutarate | intracellular | 2.6.1.42, 2.6.1.6 | RCA_02910 | -
L-Isoleucine:2-oxoglutarate aminotransferase | 2-oxoglutarate + L-isoleucine zwitterion <=> (S)-3-methyl-2-oxovalerate + L-glutamate | intracellular | 2.6.1.42, 2.6.1.67 | RCA_02910 | -
L-Leucine:2-oxoglutarate aminotransferase | 4-methyl-2-oxopentanoate + L-glutamate <=> L-leucine zwitterion + 2-oxoglutarate | intracellular | 2.6.1.42, 2.6.1.6, 2.6.1.67 | RCA_02910 | -